# Metabolic pathways - Terrisporobacter petrolearius (part 3 of 5)
KEGG pathway tpet01100
Organism: Terrisporobacter petrolearius (Prokaryotes > Bacteria > Clostridia > Terrisporobacter)
The steps and any description are KEGG's general ones. This genome's genes are matched to them by orthology.

Semi-phosphorylative Entner-Doudoroff pathway, gluconate => glycerate-3P (module M00308, partly present):
2) 2-Dehydro-3-deoxy-D-gluconate <=> 2-Dehydro-3-deoxy-6-phospho-D-gluconate. ATP + 2-Dehydro-3-deoxy-D-gluconate <=> ADP + 2-Dehydro-3-deoxy-6-phospho-D-gluconate (R01541, EC 2.7.1.45). Catalysed by 2-dehydro-3-deoxygluconokinase: kdgK (TPHSE_09660).
3) 2-Dehydro-3-deoxy-6-phospho-D-gluconate <=> D-Glyceraldehyde 3-phosphate + Pyruvate (R05605, EC 4.1.2.14). Catalysed by 2-dehydro-3-deoxyphosphogluconate aldolase / (4S)-4-hydroxy-2-oxoglutarate aldolase: kdgA (TPHSE_09650).
4) D-Glyceraldehyde 3-phosphate <=> 3-Phospho-D-glyceroyl phosphate. Reaction R01061 (gap_1, gap_2), as in step 6 of module M00001. Alternatively: Reaction R01063 (gap_2), as in step 6 of module M00001.
5) 3-Phospho-D-glyceroyl phosphate <=> 3-Phospho-D-glycerate. Reaction R01512 (pgk), as in step 7 of module M00001.

Siroheme biosynthesis, glutamyl-tRNA => siroheme (module M00846, partly present):
1) L-Glutamyl-tRNA(Glu) <=> (S)-4-Amino-5-oxopentanoate. Reaction R04109. No gene is listed for this step.
2) (S)-4-Amino-5-oxopentanoate <=> 5-Aminolevulinate. Reaction R02272. No gene is listed for this step.
3) 5-Aminolevulinate <=> Porphobilinogen. 2 5-Aminolevulinate <=> Porphobilinogen + 2 H2O (R00036, EC 4.2.1.24). Catalysed by porphobilinogen synthase: hemB (TPHSE_06840).
4) Porphobilinogen <=> Hydroxymethylbilane. 4 Porphobilinogen + H2O <=> Hydroxymethylbilane + 4 Ammonia (R00084, EC 2.5.1.61). Catalysed by hydroxymethylbilane synthase: hemC (TPHSE_06820).
5) Hydroxymethylbilane <=> Uroporphyrinogen III. Hydroxymethylbilane <=> Uroporphyrinogen III + H2O (R03165, EC 4.2.1.75). Catalysed by uroporphyrinogen III methyltransferase / synthase: nasF.
6) Uroporphyrinogen III <=> Precorrin 2. Reaction R03194 (nasF), as in step 1 of module M00924.
7) Precorrin 2 <=> Sirohydrochlorin. Reaction R03947 (cysG), as in step 2 of module M00924.
8) Sirohydrochlorin <=> Siroheme. Reaction R02864. No gene is listed for this step.

Guanine ribonucleotide biosynthesis, IMP => GDP,GTP (module M00050, partly present):
1) IMP <=> Xanthosine 5'-phosphate. IMP + NAD+ + H2O <=> Xanthosine 5'-phosphate + NADH + H+ (R01130, EC 1.1.1.205). Catalysed by IMP dehydrogenase: guaB (TPHSE_38460).
2) Xanthosine 5'-phosphate <=> GMP. ATP + Xanthosine 5'-phosphate + Ammonia <=> AMP + Diphosphate + GMP (R01230, EC 6.3.5.2). Catalysed by GMP synthase (glutamine-hydrolysing): guaA (TPHSE_38450). Alternatively: ATP + Xanthosine 5'-phosphate + L-Glutamine + H2O <=> AMP + Diphosphate + GMP + L-Glutamate (R01231, EC 6.3.5.2). Catalysed by GMP synthase (glutamine-hydrolysing): guaA.
3) GMP <=> GDP. ATP + GMP <=> ADP + GDP (R00332, EC 2.7.4.8). Catalysed by guanylate kinase: gmk_2 (TPHSE_30270).
4) GDP <=> GTP. Reaction R00330. No gene is listed for this step.

Deoxyribonucleotide biosynthesis, ADP/GDP/CDP/UDP => dATP/dGTP/dCTP/dUTP (module M00053, partly present):
1) ADP <=> dADP. dADP + Thioredoxin disulfide + H2O <=> Thioredoxin + ADP (R02017, EC 1.17.4.1). Catalysed by ribonucleoside-diphosphate reductase alpha chain: nrdZ (TPHSE_13570), nrdE (TPHSE_20810); ribonucleoside-diphosphate reductase beta chain: nrdF (TPHSE_20820).
2) dADP <=> dATP. Reaction R01137. No gene is listed for this step.
3) New starting compound: GDP <=> dGDP. dGDP + Thioredoxin disulfide + H2O <=> GDP + Thioredoxin (R02019, EC 1.17.4.1). Catalysed by ribonucleoside-diphosphate reductase alpha chain: nrdZ, nrdE; ribonucleoside-diphosphate reductase beta chain: nrdF.
4) dGDP <=> dGTP. Reaction R01857. No gene is listed for this step.
5) New starting compound: CDP <=> dCDP. dCDP + Thioredoxin disulfide + H2O <=> Thioredoxin + CDP (R02024, EC 1.17.4.1). Catalysed by ribonucleoside-diphosphate reductase alpha chain: nrdZ, nrdE; ribonucleoside-diphosphate reductase beta chain: nrdF.
6) dCDP <=> dCTP. Reaction R02326. No gene is listed for this step.
7) New starting compound: UDP <=> dUDP. dUDP + Thioredoxin disulfide + H2O <=> Thioredoxin + UDP (R02018, EC 1.17.4.1). Catalysed by ribonucleoside-diphosphate reductase alpha chain: nrdZ, nrdE; ribonucleoside-diphosphate reductase beta chain: nrdF.
8) dUDP <=> dUTP. Reaction R02331. No gene is listed for this step.

Citrate cycle, second carbon oxidation, 2-oxoglutarate => oxaloacetate (module M00011, partly present):
1) 2-Oxoglutarate + Enzyme N6-(lipoyl)lysine => [Dihydrolipoyllysine-residue succinyltransferase] S-succinyldihydrolipoyllysine. Reaction R00621 then R03316 or R01700. No gene is listed for this step.
2) [Dihydrolipoyllysine-residue succinyltransferase] S-succinyldihydrolipoyllysine => Succinyl-CoA + Enzyme N6-(dihydrolipoyl)lysine. Reaction R02570. No gene is listed for this step.
3) Enzyme N6-(dihydrolipoyl)lysine <=> Enzyme N6-(lipoyl)lysine. Enzyme N6-(dihydrolipoyl)lysine + NAD+ <=> Enzyme N6-(lipoyl)lysine + NADH + H+ (R07618, EC 1.8.1.4). Catalysed by dihydrolipoyl dehydrogenase: lpdA (TPHSE_37330).
* Alternative to steps 1-2: 2-Oxoglutarate <=> Succinyl-CoA. 2 Reduced ferredoxin + Succinyl-CoA + CO2 + 2 H+ <=> 2 Oxidized ferredoxin + 2-Oxoglutarate + CoA (R01197, EC 1.2.7.11, 1.2.7.3). Catalysed by 2-oxoglutarate/2-oxoacid ferredoxin oxidoreductase subunit alpha: korA_1 (TPHSE_09770), korA_2 (TPHSE_38890); 2-oxoglutarate/2-oxoacid ferredoxin oxidoreductase subunit beta: korB_1 (TPHSE_09780), korB_2 (TPHSE_38880); 2-oxoglutarate ferredoxin oxidoreductase subunit delta: rsxB_7 (TPHSE_38900).
4) Succinyl-CoA <=> Succinate. Succinyl-CoA + Acetate <=> Acetyl-CoA + Succinate (R10343, EC 2.8.3.18). Catalysed by succinyl-CoA:acetate CoA-transferase: cat1 (TPHSE_06160).
5) Succinate <=> Fumarate. Reaction R02164. No gene is listed for this step.
6) Fumarate <=> (S)-Malate. (S)-Malate <=> Fumarate + H2O (R01082, EC 4.2.1.2). Catalysed by fumarate hydratase subunit alpha: ttdA (TPHSE_08760); fumarate hydratase subunit beta: ttdB (TPHSE_08770).
7) (S)-Malate <=> Oxaloacetate. Reaction R00342 or R00361. No gene is listed for this step.

Galacturonate degradation, bacteria, galacturonate => pyruvate + glyceraldehyde-3P (module M00631, partly present):
1) D-Galacturonate <=> D-Tagaturonate. Reaction R01983. No gene is listed for this step.
2) D-Tagaturonate <=> D-Altronate. D-Altronate + NAD+ <=> D-Tagaturonate + NADH + H+ (R02555, EC 1.1.1.58). Catalysed by tagaturonate reductase: uxaB (TPHSE_09590).
3) D-Altronate <=> 2-Dehydro-3-deoxy-D-gluconate. D-Altronate <=> 2-Dehydro-3-deoxy-D-gluconate + H2O (R01540, EC 4.2.1.7). Catalysed by altronate hydrolase: uxaA (TPHSE_09580).
4) 2-Dehydro-3-deoxy-D-gluconate <=> 2-Dehydro-3-deoxy-6-phospho-D-gluconate. Reaction R01541 (kdgK), as in step 2 of module M00308.
5) 2-Dehydro-3-deoxy-6-phospho-D-gluconate <=> Pyruvate + D-Glyceraldehyde 3-phosphate. Reaction R05605 (kdgA), as in step 3 of module M00308.

Fatty acid biosynthesis, initiation (module M00082, partly present):
1) Acetyl-CoA <=> Malonyl-CoA. ATP + Acetyl-CoA + HCO3- <=> ADP + Orthophosphate + Malonyl-CoA (R00742, EC 6.4.1.2). Catalysed by acetyl-CoA carboxylase, biotin carboxylase subunit: cfiB (TPHSE_05600), accC (TPHSE_30960); acetyl-CoA carboxylase carboxyl transferase subunit beta: accD (TPHSE_05610); acetyl-CoA carboxylase biotin carboxyl carrier protein: TPHSE_05580, accB (TPHSE_30970).
2) Malonyl-CoA <=> Malonyl-[acyl-carrier protein]. Malonyl-CoA + Acyl-carrier protein <=> CoA + Malonyl-[acyl-carrier protein] (R01626, EC 2.3.1.39). Catalysed by [acyl-carrier-protein] S-malonyltransferase: fabD (TPHSE_05550).
3) From the substrate of step 1: Acetyl-CoA <=> Acetyl-[acyl-carrier protein]. Reaction R01624. No gene is listed for this step.
4) Acetyl-[acyl-carrier protein] + Malonyl-[acyl-carrier protein] <=> Acetoacetyl-[acp]. Reaction R04355 (fabF), as in step 1 of module M00083.
* Alternative to steps 3-4: Acetyl-CoA + Malonyl-[acyl-carrier protein] <=> Acetoacetyl-[acp]. Acetyl-CoA + Malonyl-[acyl-carrier protein] <=> Acetoacetyl-[acp] + CoA + CO2 (R10707, EC 2.3.1.180). Catalysed by 3-oxoacyl-[acyl-carrier-protein] synthase III: fabH (TPHSE_05520).

Adenine ribonucleotide degradation, AMP => Urate (module M00958, partly present):
1) AMP <=> IMP. Reaction R00181. No gene is listed for this step.
2) IMP <=> Inosine. IMP + H2O <=> Inosine + Orthophosphate (R01126, EC 3.1.3.5). Catalysed by 5'/3'-nucleotidase: surE (TPHSE_12750).
3) From the substrate of step 1: AMP <=> Adenosine. AMP + H2O <=> Adenosine + Orthophosphate (R00183, EC 3.1.3.5). Catalysed by 5'/3'-nucleotidase: surE.
4) Adenosine <=> Inosine. Adenosine + H2O <=> Inosine + Ammonia (R01560, EC 3.5.4.4). Catalysed by adenosine deaminase: add (TPHSE_18760).
5) Inosine <=> Hypoxanthine. Inosine + Orthophosphate <=> Hypoxanthine + alpha-D-Ribose 1-phosphate (R01863, EC 2.4.2.1). Catalysed by purine-nucleoside phosphorylase: punA (TPHSE_12000); purine-nucleoside phosphorylase: deoD (TPHSE_21480); purine/pyrimidine-nucleoside phosphorylase: ppnP (TPHSE_16770).
6) Hypoxanthine <=> Xanthine. Reaction R01768 or R01769. No gene is listed for this step.
7) Xanthine <=> Urate. Reaction R02103 or R02107. No gene is listed for this step.

Tyrosine biosynthesis, chorismate => HPP => tyrosine (module M00025, partly present):
1) Chorismate <=> Prephenate (R01715, EC 5.4.99.5). Catalysed by chorismate mutase / prephenate dehydratase: pheA (TPHSE_26990).
2) Prephenate <=> 3-(4-Hydroxyphenyl)pyruvate. Prephenate + NAD+ <=> 3-(4-Hydroxyphenyl)pyruvate + CO2 + NADH + H+ (R01728, EC 1.3.1.12). Catalysed by prephenate dehydrogenase: tyrC (TPHSE_26980).
3) 3-(4-Hydroxyphenyl)pyruvate <=> L-Tyrosine. L-Tyrosine + 2-Oxoglutarate <=> 3-(4-Hydroxyphenyl)pyruvate + L-Glutamate (R00734, EC 2.6.1.1, 2.6.1.9). Catalysed by aspartate aminotransferase: TPHSE_12450, TPHSE_28340; histidinol-phosphate aminotransferase: hisC_1.

Urea cycle (module M00029, partly present):
1) Ammonia <=> Carbamoyl phosphate. Reaction R00149. No gene is listed for this step.
2) Carbamoyl phosphate + L-Ornithine <=> L-Citrulline. Reaction R01398. No gene is listed for this step.
3) L-Citrulline + L-Aspartate <=> N-(L-Arginino)succinate. ATP + L-Citrulline + L-Aspartate <=> AMP + Diphosphate + N-(L-Arginino)succinate (R01954, EC 6.3.4.5). Catalysed by argininosuccinate synthase: argG (TPHSE_21100).
4) N-(L-Arginino)succinate <=> L-Arginine + Fumarate. N-(L-Arginino)succinate <=> Fumarate + L-Arginine (R01086, EC 4.3.2.1). Catalysed by argininosuccinate lyase: argH (TPHSE_32990).
5) L-Arginine <=> L-Ornithine + Urea. L-Arginine + H2O <=> L-Ornithine + Urea (R00551, EC 3.5.3.1). Catalysed by arginase: arg (TPHSE_17800).

Adenine ribonucleotide biosynthesis, IMP => ADP,ATP (module M00049, partly present):
1) IMP <=> N6-(1,2-Dicarboxyethyl)-AMP. GTP + IMP + L-Aspartate <=> GDP + Orthophosphate + N6-(1,2-Dicarboxyethyl)-AMP (R01135, EC 6.3.4.4). Catalysed by adenylosuccinate synthase: purA (TPHSE_40020).
2) N6-(1,2-Dicarboxyethyl)-AMP <=> AMP. N6-(1,2-Dicarboxyethyl)-AMP <=> Fumarate + AMP (R01083, EC 4.3.2.2). Catalysed by adenylosuccinate lyase: purB.
3) AMP <=> ADP. ATP + AMP <=> 2 ADP (R00127, EC 2.7.4.3). Catalysed by adenylate kinase: adk (TPHSE_01400).
4) ADP <=> ATP. Reaction R00331. No gene is listed for this step.

Pantothenate biosynthesis, valine/L-aspartate => pantothenate (module M00119, partly present):
1) L-Valine <=> 3-Methyl-2-oxobutanoic acid. Reaction R01214 (ilvE), as in step 5 of module M00019.
2) 3-Methyl-2-oxobutanoic acid <=> 2-Dehydropantoate. 5,10-Methylenetetrahydrofolate + 3-Methyl-2-oxobutanoic acid + H2O <=> Tetrahydrofolate + 2-Dehydropantoate (R01226, EC 2.1.2.11). Catalysed by 3-methyl-2-oxobutanoate hydroxymethyltransferase: panB (TPHSE_18230).
3) 2-Dehydropantoate <=> (R)-Pantoate. Reaction R02472. No gene is listed for this step.
4) New starting compound: L-Aspartate <=> beta-Alanine. Reaction R00489. No gene is listed for this step.
5) (R)-Pantoate + beta-Alanine <=> Pantothenate. ATP + (R)-Pantoate + beta-Alanine <=> AMP + Diphosphate + Pantothenate (R02473, EC 6.3.2.1). Catalysed by pantoate--beta-alanine ligase: panC (TPHSE_18240).

Cysteine biosynthesis, methionine => cysteine (module M00609, partly present):
1) L-Methionine <=> S-Adenosyl-L-methionine. Orthophosphate + Diphosphate + S-Adenosyl-L-methionine <=> ATP + L-Methionine + H2O (R00177, EC 2.5.1.6). Catalysed by S-adenosylmethionine synthetase: metK_1 (TPHSE_32870), metK_2 (TPHSE_38770).
2) S-Adenosyl-L-methionine <=> S-Adenosyl-L-homocysteine. Reaction R10404. No gene is listed for this step.
3) S-Adenosyl-L-homocysteine <=> S-Ribosyl-L-homocysteine. S-Adenosyl-L-homocysteine + H2O <=> S-Ribosyl-L-homocysteine + Adenine (R00194, EC 3.2.2.9). Catalysed by adenosylhomocysteine nucleosidase: mtnN (TPHSE_30400).
4) S-Ribosyl-L-homocysteine <=> L-Homocysteine. S-Ribosyl-L-homocysteine <=> (S)-4,5-Dihydroxypentane-2,3-dione + L-Homocysteine (R01291, EC 4.4.1.21). Catalysed by S-ribosylhomocysteine lyase: luxS (TPHSE_39690).
5) L-Homocysteine <=> L-Cystathionine. Reaction R10305. No gene is listed for this step.
6) L-Cystathionine <=> L-Cysteine. Reaction R01001. No gene is listed for this step.

Pyrimidine deoxyribonucleotide biosynthesis, UDP => dTTP (module M00938, partly present):
1) UDP <=> dUDP. Reaction R02018 (nrdZ, nrdE, nrdF), as in step 7 of module M00053.
2) dUDP <=> dUTP. Reaction R02331. No gene is listed for this step.
3) dUTP <=> dUMP. dUTP + H2O <=> dUMP + Diphosphate (R02100, EC 3.6.1.23). Catalysed by dUTP diphosphatase: yncF (TPHSE_32330).
4) dUMP <=> dTMP. 5,10-Methylenetetrahydrofolate + dUMP + NADPH + H+ <=> Tetrahydrofolate + dTMP + NADP+ (R06613, EC 2.1.1.148). Catalysed by thymidylate synthase (FAD): thyX_1 (TPHSE_01000), thyX_2 (TPHSE_36260).
5) dTMP <=> dTDP. Reaction R02094. No gene is listed for this step.
6) dTDP <=> dTTP. Reaction R02093. No gene is listed for this step.

Propanoyl-CoA metabolism, propanoyl-CoA => succinyl-CoA (module M00741, partly present):
1) Propanoyl-CoA <=> (S)-Methylmalonyl-CoA. Reaction R01859. No gene is listed for this step.
2) (S)-Methylmalonyl-CoA <=> (R)-Methylmalonyl-CoA. (R)-Methylmalonyl-CoA <=> (S)-Methylmalonyl-CoA (R02765, EC 5.1.99.1). Catalysed by methylmalonyl-CoA/ethylmalonyl-CoA epimerase: epi (TPHSE_06200).
3) (R)-Methylmalonyl-CoA <=> Succinyl-CoA (R00833, EC 5.4.99.2). Catalysed by methylmalonyl-CoA mutase, N-terminal domain: scpA_1 (TPHSE_06170); methylmalonyl-CoA mutase, C-terminal domain: mcm (TPHSE_06180).

Galactose degradation, Leloir pathway, galactose => alpha-D-glucose-1P (module M00632, partly present):
1) D-Galactose <=> alpha-D-Galactose (R10619, EC 5.1.3.3). Catalysed by aldose 1-epimerase: mro (TPHSE_33940).
2) alpha-D-Galactose <=> alpha-D-Galactose 1-phosphate. Reaction R01092. No gene is listed for this step.
3) alpha-D-Galactose 1-phosphate + UDP-glucose <=> UDP-alpha-D-galactose + D-Glucose 1-phosphate. Reaction R00955. No gene is listed for this step.
4) UDP-alpha-D-galactose <=> UDP-glucose. UDP-glucose <=> UDP-alpha-D-galactose (R00291, EC 5.1.3.2). Catalysed by UDP-glucose 4-epimerase: lnpD (TPHSE_10100).

Leucine biosynthesis, 2-oxoisovalerate => 2-oxoisocaproate (module M00432, partly present):
1) 3-Methyl-2-oxobutanoic acid + Acetyl-CoA <=> alpha-Isopropylmalate. alpha-Isopropylmalate + CoA <=> Acetyl-CoA + 3-Methyl-2-oxobutanoic acid + H2O (R01213, EC 2.3.3.13). Catalysed by 2-isopropylmalate synthase: leuA_2 (TPHSE_16150).
2) alpha-Isopropylmalate => (2R,3S)-3-Isopropylmalate. Reaction R03968 then R04001. No gene is listed for this step.
3) (2R,3S)-3-Isopropylmalate <=> 4-Methyl-2-oxopentanoate. (2R,3S)-3-Isopropylmalate + NAD+ <=> (2S)-2-Isopropyl-3-oxosuccinate + NADH + H+ (R04426, EC 1.1.1.85). Catalysed by 3-isopropylmalate dehydrogenase: leuB_2 (TPHSE_16170), leuB_3 (TPHSE_29260). Then: 4-Methyl-2-oxopentanoate + CO2 <=> (2S)-2-Isopropyl-3-oxosuccinate (R01652). Non-enzymatic.

Glycogen degradation, glycogen => glucose-6P (module M00855, partly present):
1) Starch <=> D-Glucose 1-phosphate. Starch + Orthophosphate <=> Amylose + D-Glucose 1-phosphate (R02111, EC 2.4.1.1). Catalysed by glycogen phosphorylase: malP_1 (TPHSE_00180), glgP (TPHSE_35750); 4-alpha-glucanotransferase: malQ (TPHSE_00230).
2) D-Glucose 1-phosphate <=> D-Glucose 6-phosphate (R08639, EC 5.4.2.2). Catalysed by phosphoglucomutase: pgcA (TPHSE_16090).

dTDP-L-Rha biosynthesis, Glc-1P => dTDP-L-Rha (module M00793, partly present):
1) D-Glucose 1-phosphate <=> dTDP-glucose. dTTP + D-Glucose 1-phosphate <=> Diphosphate + dTDP-glucose (R02328, EC 2.7.7.24). Catalysed by glucose-1-phosphate thymidylyltransferase: rfbA (TPHSE_11190).
2) dTDP-glucose <=> dTDP-4-oxo-6-deoxy-D-glucose. dTDP-glucose <=> dTDP-4-oxo-6-deoxy-D-glucose + H2O (R06513, EC 4.2.1.46). Catalysed by dTDP-glucose 4,6-dehydratase: rfbB (TPHSE_11200).
3) dTDP-4-oxo-6-deoxy-D-glucose <=> dTDP-4-dehydro-beta-L-rhamnose. Reaction R06514. No gene is listed for this step.
4) dTDP-4-dehydro-beta-L-rhamnose <=> dTDP-L-rhamnose. Reaction R02777. No gene is listed for this step.

Lipoic acid biosynthesis, plants and bacteria, octanoyl-ACP => dihydrolipoyl-E2/H (module M00881, partly present):
1) Octanoyl-[acp] <=> [Lipoyl-carrier protein E2]-N6-octanoyl-L-lysine. Reaction R12427. No gene is listed for this step.
2) [Lipoyl-carrier protein E2]-N6-octanoyl-L-lysine <=> Enzyme N6-(dihydrolipoyl)lysine. [Lipoyl-carrier protein E2]-N6-octanoyl-L-lysine + [Fe-S] cluster scaffold protein carrying a [4Fe-4S]2+ cluster + 2 S-Adenosyl-L-methionine + 2 Reduced [2Fe-2S] ferredoxin + 8 H+ <=> Enzyme N6-(dihydrolipoyl)lysine + [Fe-S] cluster scaffold protein + 2 Hydrogen sulfide + 4 Fe2+ + 2 L-Methionine + 2 5'-Deoxyadenosine + 2 Oxidized [2Fe-2S] ferredoxin (R12423, EC 2.8.1.8). Catalysed by lipoyl synthase: lipA (TPHSE_12800).
3) From the substrate of step 1: Octanoyl-[acp] <=> [Glycine cleavage system H]-N6-octanoyl-L-lysine. Reaction R12428. No gene is listed for this step.
4) [Glycine cleavage system H]-N6-octanoyl-L-lysine <=> Dihydrolipoylprotein. [Glycine cleavage system H]-N6-octanoyl-L-lysine + [Fe-S] cluster scaffold protein carrying a [4Fe-4S]2+ cluster + 2 S-Adenosyl-L-methionine + 2 Reduced [2Fe-2S] ferredoxin + 8 H+ <=> Dihydrolipoylprotein + [Fe-S] cluster scaffold protein + 2 Hydrogen sulfide + 4 Fe2+ + 2 L-Methionine + 2 5'-Deoxyadenosine + 2 Oxidized [2Fe-2S] ferredoxin (R12424, EC 2.8.1.8). Catalysed by lipoyl synthase: lipA.

Guanine ribonucleotide degradation, GMP => Urate (module M00959, partly present):
1) GMP <=> Guanosine. GMP + H2O <=> Guanosine + Orthophosphate (R01227, EC 3.1.3.5). Catalysed by 5'/3'-nucleotidase: surE.
2) Guanosine <=> Guanine. Guanosine + Orthophosphate <=> Guanine + alpha-D-Ribose 1-phosphate (R02147, EC 2.4.2.1). Catalysed by purine-nucleoside phosphorylase: punA; purine-nucleoside phosphorylase: deoD; purine/pyrimidine-nucleoside phosphorylase: ppnP.
3) Guanine <=> Xanthine. Reaction R01676. No gene is listed for this step.
4) Xanthine <=> Urate. Reaction R02103 or R02107. No gene is listed for this step.

Further reactions:
* Hexanoyl-CoA <=> trans-Hex-2-enoyl-CoA. Hexanoyl-CoA + FAD <=> trans-Hex-2-enoyl-CoA + FADH2 (R04751, EC 1.3.8.1). Catalysed by butyryl-CoA dehydrogenase: bcd (TPHSE_04290).
* 3-Oxohexanoyl-CoA <=> Butanoyl-CoA + Acetyl-CoA. Acetyl-CoA + Butanoyl-CoA <=> CoA + 3-Oxohexanoyl-CoA (R01177, EC 2.3.1.9). Catalysed by acetyl-CoA C-acetyltransferase: thlA (TPHSE_34520).
* Butanoyl-CoA <=> Crotonoyl-CoA. Butanoyl-CoA + FAD <=> FADH2 + Crotonoyl-CoA (R01175, EC 1.3.8.1). Catalysed by butyryl-CoA dehydrogenase: bcd.
* Acetoacetyl-CoA <=> Acetyl-CoA. 2 Acetyl-CoA <=> CoA + Acetoacetyl-CoA (R00238, EC 2.3.1.9). Catalysed by acetyl-CoA C-acetyltransferase: thlA.
* 2-Hydroxymuconate <=> gamma-Oxalocrotonate (R03966, EC 5.3.2.6). Catalysed by 4-oxalocrotonate tautomerase: pptA (TPHSE_23160).
* Acetaldehyde <=> Acetyl-CoA. Acetaldehyde + CoA + NAD+ <=> Acetyl-CoA + NADH + H+ (R00228, EC 1.2.1.10). Catalysed by acetaldehyde dehydrogenase / alcohol dehydrogenase: adhE_1 (TPHSE_31110), adhE_2 (TPHSE_31160).
* 2-Hydroxy-5-methyl-cis,cis-muconate <=> 2-Oxo-5-methyl-cis-muconate (R05389, EC 5.3.2.6). Catalysed by 4-oxalocrotonate tautomerase: pptA.
* Acetyl-CoA <=> Pyruvate. 2 Reduced ferredoxin + Acetyl-CoA + CO2 + 2 H+ <=> 2 Oxidized ferredoxin + Pyruvate + CoA (R01196, EC 1.2.7.11). Catalysed by 2-oxoglutarate/2-oxoacid ferredoxin oxidoreductase subunit alpha: korA_1, korA_2; 2-oxoglutarate/2-oxoacid ferredoxin oxidoreductase subunit beta: korB_1, korB_2.
* Pyruvate <=> Phosphoenolpyruvate. ATP + Pyruvate + Orthophosphate <=> AMP + Phosphoenolpyruvate + Diphosphate (R00206, EC 2.7.9.1). Catalysed by pyruvate, orthophosphate dikinase: ppdK (TPHSE_32450).
* Pyruvate <=> Oxaloacetate. ATP + Pyruvate + HCO3- <=> ADP + Orthophosphate + Oxaloacetate (R00344, EC 6.4.1.1). Catalysed by pyruvate carboxylase: pycA (TPHSE_00850).
* 2-Oxoglutarate + Acetyl-CoA <=> (R)-2-Hydroxybutane-1,2,4-tricarboxylate. Acetyl-CoA + H2O + 2-Oxoglutarate <=> (R)-2-Hydroxybutane-1,2,4-tricarboxylate + CoA (R00271, EC 2.3.3.14). Catalysed by homocitrate synthase NifV: frbC (TPHSE_22870).
* (R)-3-Hydroxybutanoyl-CoA <=> Crotonoyl-CoA. (R)-3-Hydroxybutanoyl-CoA <=> Crotonoyl-CoA + H2O (R03027, EC 4.2.1.55). Catalysed by 3-hydroxybutyryl-CoA dehydratase: phaJ (TPHSE_34490).
* (2S)-Ethylmalonyl-CoA <=> (2R)-Ethylmalonyl-CoA (R09979, EC 5.1.99.1). Catalysed by methylmalonyl-CoA/ethylmalonyl-CoA epimerase: epi.
* 2-Oxoglutarate <=> L-Glutamate. L-Glutamate + NADP+ + H2O <=> 2-Oxoglutarate + Ammonia + NADPH + H+ (R00248, EC 1.4.1.13, 1.4.1.4). Catalysed by glutamate dehydrogenase (NADP+): gdh (TPHSE_38580); glutamate synthase (NADPH) small chain: gltD (TPHSE_34660).
* L-Glutamate <=> L-threo-3-Methylaspartate. L-threo-3-Methylaspartate <=> L-Glutamate (R00262, EC 5.4.99.1). Catalysed by methylaspartate mutase sigma subunit: glmS_2 (TPHSE_23090); methylaspartate mutase epsilon subunit: glmE (TPHSE_23070).
* 5'-Methylthioadenosine <=> 5-Methylthio-D-ribose. 5'-Methylthioadenosine + H2O <=> Adenine + 5-Methylthio-D-ribose (R01401, EC 3.2.2.9). Catalysed by adenosylhomocysteine nucleosidase: mtnN.
* 5-Methylthio-D-ribose <=> S-Methyl-5-thio-D-ribose 1-phosphate. ATP + 5-Methylthio-D-ribose <=> ADP + S-Methyl-5-thio-D-ribose 1-phosphate (R04143, EC 2.7.1.100). Catalysed by 5-methylthioribose kinase: drdK (TPHSE_14080).
* S-Methyl-5-thio-D-ribose 1-phosphate <=> S-Methyl-5-thio-D-ribulose 1-phosphate (R04420, EC 5.3.1.23). Catalysed by methylthioribose-1-phosphate isomerase: mtnA (TPHSE_14090).
* 2,3-Dimethyl-5-phytylquinol <=> gamma-Tocopherol (R07502, EC 5.5.1.24). Catalysed by tocopherol cyclase: TPHSE_36230.
* 2-Methyl-6-phytylquinol <=> delta-Tocopherol (R07503, EC 5.5.1.24). Catalysed by tocopherol cyclase: TPHSE_36230.
* 6-Geranylgeranyl-2,3-dimethylbenzene-1,4-diol <=> gamma-Tocotrienol. gamma-Tocotrienol <=> 6-Geranylgeranyl-2,3-dimethylbenzene-1,4-diol (R10624, EC 5.5.1.24). Catalysed by tocopherol cyclase: TPHSE_36230.
* 6-Geranylgeranyl-2-methylbenzene-1,4-diol <=> delta-Tocotrienol. delta-Tocotrienol <=> 6-Geranylgeranyl-2-methylbenzene-1,4-diol (R10623, EC 5.5.1.24). Catalysed by tocopherol cyclase: TPHSE_36230.
* L-2-Aminoadipate <=> 2-Oxoadipate. L-2-Aminoadipate + 2-Oxoglutarate <=> 2-Oxoadipate + L-Glutamate (R01939, EC 2.6.1.39). Catalysed by 2-aminoadipate transaminase: lysN_1 (TPHSE_09740), lysN_3 (TPHSE_40120).
* Glycine <=> L-Serine. 5,10-Methylenetetrahydrofolate + Glycine + H2O <=> Tetrahydrofolate + L-Serine (R00945, EC 2.1.2.1). Catalysed by glycine hydroxymethyltransferase: glyA_1 (TPHSE_05690), glyA_2 (TPHSE_31130).
* alpha-D-Glucose 6-phosphate <=> beta-D-Glucose 6-phosphate (R02739, EC 5.3.1.9). Catalysed by glucose-6-phosphate isomerase: pgi.
* L-Glutamate <=> L-Glutamyl-tRNA(Glu). tRNA(Glu) + L-Glutamate + ATP <=> L-Glutamyl-tRNA(Glu) + Diphosphate + AMP (R05578, EC 6.1.1.24). Catalysed by nondiscriminating glutamyl-tRNA synthetase: gltX (TPHSE_00970).
* Uroporphyrinogen III <=> Coproporphyrinogen III. Uroporphyrinogen III <=> Coproporphyrinogen III + 4 CO2 (R03197, EC 4.1.1.37). Catalysed by uroporphyrinogen decarboxylase: hemE_1 (TPHSE_26710), hemE_3 (TPHSE_27650).
* 2-Phosphoglycolate <=> Glycolate. 2-Phosphoglycolate + H2O <=> Glycolate + Orthophosphate (R01334, EC 3.1.3.18). Catalysed by phosphoglycolate phosphatase: ppaX_2 (TPHSE_32200), gph_3 (TPHSE_35870).
* Glyoxylate + L-Glutamate <=> 2-Oxoglutarate + Glycine. Glycine + 2-Oxoglutarate <=> Glyoxylate + L-Glutamate (R00372, EC 2.6.1.-). Catalysed by 2-aminoadipate transaminase: lysN_1, lysN_3.
* Glyoxylate <=> Glycine. L-Alanine + Glyoxylate <=> Pyruvate + Glycine (R00369, EC 2.6.1.-). Catalysed by 2-aminoadipate transaminase: lysN_1, lysN_3.
* Glycine <=> Ammonia. Glycine + Tetrahydrofolate + NAD+ <=> 5,10-Methylenetetrahydrofolate + Ammonia + CO2 + NADH + H+ (R01221, EC 1.4.1.27). Catalysed by glycine cleavage system P protein (glycine dehydrogenase) subunit 1: gcvPA (TPHSE_06400); dihydrolipoyl dehydrogenase: lpdA; glycine cleavage system H protein: gcvH (TPHSE_37270).
* Uridine <=> alpha-D-Ribose 1-phosphate. Uridine + Orthophosphate <=> Uracil + alpha-D-Ribose 1-phosphate (R01876, EC 2.4.2.2). Catalysed by pyrimidine-nucleoside phosphorylase: pdp_1 (TPHSE_11960), pdp_2 (TPHSE_29670); purine/pyrimidine-nucleoside phosphorylase: ppnP.
* D-Xylulose <=> D-Xylulose 5-phosphate. ATP + D-Xylulose <=> ADP + D-Xylulose 5-phosphate (R01639, EC 2.7.1.17). Catalysed by xylulokinase: xylB (TPHSE_33880).
* L-Leucine <=> 4-Methyl-2-oxopentanoate. L-Leucine + 2-Oxoglutarate <=> 4-Methyl-2-oxopentanoate + L-Glutamate (R01090, EC 2.6.1.42). Catalysed by branched-chain amino acid aminotransferase: ilvE.
* D-Fructose 6-phosphate <=> D-Mannose 6-phosphate. D-Mannose 6-phosphate <=> D-Fructose 6-phosphate (R00772, EC 5.3.1.8). Catalysed by mannose-6-phosphate isomerase: manA (TPHSE_04440).
* Oxaloacetate <=> L-Aspartate. L-Aspartate + 2-Oxoglutarate <=> Oxaloacetate + L-Glutamate (R00355, EC 2.6.1.1). Catalysed by aspartate aminotransferase: TPHSE_12450, TPHSE_28340.
* Anthraniloyl-CoA <=> 2-Methylquinolin-4-ol. Anthraniloyl-CoA + 2 Malonyl-CoA <=> 2-Methylquinolin-4-ol + 3 CO2 + 3 CoA (R12049, EC 2.3.1.-). Catalysed by acyl carrier protein: acpP (TPHSE_05530), acpA (TPHSE_35000).
* Acetyl-CoA <=> 5-Methyl-5,6,7,8-tetrahydromethanopterin. Acetyl-CoA + 5,6,7,8-Tetrahydromethanopterin <=> CoA + 5-Methyl-5,6,7,8-tetrahydromethanopterin + CO (R09096). Catalysed by acetyl-CoA decarbonylase/synthase, CODH/ACS complex subunit delta: acsD; acetyl-CoA decarbonylase/synthase, CODH/ACS complex subunit gamma: acsC.
* Thiamin monophosphate <=> Thiamine. Thiamin monophosphate + H2O <=> Thiamine + Orthophosphate (R02135, EC 3.1.3.100). Catalysed by ribosome biogenesis GTPase / thiamine phosphate phosphatase: rsgA (TPHSE_30150).
* Thiamine <=> Thiamin diphosphate. ATP + Thiamine <=> AMP + Thiamin diphosphate (R00619, EC 2.7.6.2). Catalysed by thiamine pyrophosphokinase: thiN (TPHSE_30130).
* UDP-N-acetyl-alpha-D-glucosamine <=> UDP-2-acetamido-2,6-dideoxy-beta-L-arabino-hexos-4-ulose. UDP-N-acetyl-alpha-D-glucosamine <=> UDP-2-acetamido-2,6-dideoxy-beta-L-arabino-hexos-4-ulose + H2O (R09697, EC 4.2.1.115). Catalysed by UDP-N-acetylglucosamine 4,6-dehydratase: pseB (TPHSE_34930).
* 7,8-Diaminononanoate <=> Dethiobiotin. ATP + 7,8-Diaminononanoate + CO2 <=> ADP + Orthophosphate + Dethiobiotin (R03182, EC 6.3.3.3). Catalysed by dethiobiotin synthetase: bioD1 (TPHSE_19210).
* L-Threonine <=> 2-Oxobutanoate. L-Threonine <=> 2-Oxobutanoate + Ammonia (R00996, EC 4.3.1.19). Catalysed by threonine dehydratase: tdcB_1 (TPHSE_20860), tdcB_2 (TPHSE_36050).
* 2,4-Bis(acetamido)-2,4,6-trideoxy-beta-L-altropyranose <=> Pseudaminic acid. 2,4-Bis(acetamido)-2,4,6-trideoxy-beta-L-altropyranose + Phosphoenolpyruvate + H2O <=> Pseudaminic acid + Orthophosphate (R09841, EC 2.5.1.97). Catalysed by pseudaminic acid synthase: pseI (TPHSE_34860).
* Propanoyl-CoA <=> Propenoyl-CoA. Electron-transferring flavoprotein + Propanoyl-CoA <=> Reduced electron-transferring flavoprotein + Propenoyl-CoA (R04432, EC 1.3.8.1). Catalysed by butyryl-CoA dehydrogenase: bcd.
* Ascorbate <=> L-Ascorbate 6-phosphate. Protein N(pi)-phospho-L-histidine + Ascorbate <=> Protein histidine + L-Ascorbate 6-phosphate (R07671, EC 2.7.1.194). Catalysed by ascorbate PTS system EIIA or EIIAB component: ulaC_1 (TPHSE_34380), ulaC_2 (TPHSE_39800); ascorbate PTS system EIIC component: TPHSE_39780.
* Dimethylamine <=> 2-(Methylthio)ethanesulfonate. Dimethylamine + Coenzyme M <=> 2-(Methylthio)ethanesulfonate + Methylamine (R09999, EC 2.1.1.247, 2.1.1.249). Catalysed by dimethylamine corrinoid protein: glmS_3 (TPHSE_26740).
* GTP <=> (8S)-3',8-Cyclo-7,8-dihydroguanosine 5'-triphosphate. GTP + S-Adenosyl-L-methionine + Reduced acceptor <=> (8S)-3',8-Cyclo-7,8-dihydroguanosine 5'-triphosphate + 5'-Deoxyadenosine + L-Methionine + Acceptor (R09394, EC 4.1.99.22). Catalysed by GTP 3',8-cyclase: moaA_1 (TPHSE_02920), moaA_5 (TPHSE_18200), moaA_8 (TPHSE_24100).
* (8S)-3',8-Cyclo-7,8-dihydroguanosine 5'-triphosphate <=> Precursor Z. (8S)-3',8-Cyclo-7,8-dihydroguanosine 5'-triphosphate + H2O <=> Precursor Z + Diphosphate (R11372, EC 4.6.1.17). Catalysed by cyclic pyranopterin monophosphate synthase: moaC (TPHSE_13190).
* Molybdopterin <=> Adenylated molybdopterin. ATP + Molybdopterin <=> Diphosphate + Adenylated molybdopterin (R09726, EC 2.7.7.75). Catalysed by molybdopterin adenylyltransferase: mog (TPHSE_02940).
* L-Serine <=> Pyruvate. L-Serine <=> Pyruvate + Ammonia (R00220, EC 4.3.1.17, 4.3.1.19). Catalysed by L-serine dehydratase: sdaA (TPHSE_03940); threonine dehydratase: tdcB_1, tdcB_2.
* 8-Amino-7-(carboxyamino)nonanoate <=> Dethiobiotin. 8-Amino-7-(carboxyamino)nonanoate + ATP <=> Dethiobiotin + ADP + Orthophosphate (R12934, EC 6.3.3.3). Catalysed by dethiobiotin synthetase: bioD1.
* UMP <=> UDP. ATP + UMP <=> ADP + UDP (R00158, EC 2.7.4.22). Catalysed by uridylate kinase: pyrH (TPHSE_13470).
* (S)-1-Pyrroline-5-carboxylate <=> L-Proline. L-Proline + NADP+ <=> (S)-1-Pyrroline-5-carboxylate + NADPH + H+ (R01251, EC 1.5.1.2). Catalysed by pyrroline-5-carboxylate reductase: proC_1 (TPHSE_13650), proC_2 (TPHSE_16760).
* Sulfite <=> Hydrogen sulfide. Hydrogen sulfide + 3 NADP+ + 3 H2O <=> Sulfite + 3 NADPH + 3 H+ (R00858, EC 1.8.1.2). Catalysed by anaerobic sulfite reductase subunit C: asrC_2 (TPHSE_17990); anaerobic sulfite reductase subunit A: asrA (TPHSE_17970); anaerobic sulfite reductase subunit B: asrB (TPHSE_17980).
* D-erythro-3-Methylmalate <=> 2-Oxobutanoate. 2-Oxobutanoate + CO2 + NADH + H+ <=> D-erythro-3-Methylmalate + NAD+ (R00994, EC 1.1.1.85). Catalysed by 3-isopropylmalate dehydrogenase: leuB_2, leuB_3.
* Glycine + Lipoylprotein <=> [Protein]-S8-aminomethyldihydrolipoyllysine + CO2 (R03425, EC 1.4.4.2). Catalysed by glycine cleavage system P protein (glycine dehydrogenase) subunit 1: gcvPA.
* Dihydrolipoylprotein <=> Lipoylprotein. Dihydrolipoylprotein + NAD+ <=> Lipoylprotein + NADH + H+ (R03815, EC 1.8.1.4). Catalysed by dihydrolipoyl dehydrogenase: lpdA.
* (S)-1-Pyrroline-5-carboxylate <=> L-Proline. L-Proline + NAD+ <=> (S)-1-Pyrroline-5-carboxylate + NADH + H+ (R01248, EC 1.5.1.2). Catalysed by pyrroline-5-carboxylate reductase: proC_1, proC_2.
* O-Phospho-L-serine <=> L-Serine. O-Phospho-L-serine + H2O <=> L-Serine + Orthophosphate (R00582, EC 3.1.3.3). Catalysed by phosphoserine phosphatase: pspA_2 (TPHSE_11710), pspA_4 (TPHSE_21220).
* Prephenate <=> Phenylpyruvate. Prephenate <=> Phenylpyruvate + H2O + CO2 (R01373, EC 4.2.1.51). Catalysed by chorismate mutase / prephenate dehydratase: pheA.
* Phenylpyruvate <=> L-Phenylalanine. L-Phenylalanine + 2-Oxoglutarate <=> Phenylpyruvate + L-Glutamate (R00694, EC 2.6.1.1, 2.6.1.9). Catalysed by aspartate aminotransferase: TPHSE_12450, TPHSE_28340; histidinol-phosphate aminotransferase: hisC_1.
* 2-Oxoglutarate <=> Isocitrate. Isocitrate + NAD+ <=> 2-Oxoglutarate + CO2 + NADH + H+ (R00709, EC 1.1.1.41). Catalysed by isocitrate dehydrogenase (NAD+): icd (TPHSE_22850).
* alpha-D-Glucose 6-phosphate <=> D-Glucose 1-phosphate. D-Glucose 1-phosphate <=> alpha-D-Glucose 6-phosphate (R00959, EC 5.4.2.2). Catalysed by phosphoglucomutase: pgcA.
* L-Ornithine <=> D-Ornithine (R00672, EC 5.1.1.12). Catalysed by ornithine racemase: orr_1 (TPHSE_10750), orr_2 (TPHSE_24460).
* L-Arogenate <=> L-Phenylalanine. L-Arogenate <=> L-Phenylalanine + H2O + CO2 (R00691, EC 4.2.1.51). Catalysed by chorismate mutase / prephenate dehydratase: pheA.
* CO <=> Acetyl-CoA. Acetyl-CoA + Tetrahydrosarcinapterin <=> CoA + 5-Methyl-H4SPT + CO (R10219). Catalysed by acetyl-CoA decarbonylase/synthase, CODH/ACS complex subunit delta: acsD; acetyl-CoA decarbonylase/synthase, CODH/ACS complex subunit gamma: acsC.
* UDP-N-acetyl-alpha-D-glucosamine <=> UDP-N-acetyl-D-mannosamine (R00420, EC 5.1.3.14). Catalysed by UDP-N-acetylglucosamine 2-epimerase (non-hydrolysing): mnaA_1 (TPHSE_05960), mnaA_2 (TPHSE_09970), mnaA_3 (TPHSE_34820).
